One subsystem of 119856.8 (emmamglass/PATHGENN), a genome-scale metabolic model of Francisella tularensis subsp. tularensis: 57 reactions and 40 genes.
The model file names no subsystems; reactions are grouped by the subsystem or pathway that their identifiers have in BiGG, VMH, KEGG or MetaCyc, so a group may be only a fragment of its pathway.
Gene identifiers with a prefix, such as ftd:AS84_676, appear to be sequence matches in KEGG and can belong to other species.

- H2CO3 + H2O + 2 ATP + L-Glutamine => Carbamoylphosphate + 2 ADP + Phosphate + L-Glutamate + 2 H+ in the cytosol. CARBPSYN-RXN (EC 6.3.5.5), encoded by ftd:AS84_676 or pbk:Back11_63590 or haxi:HAALTHF_04080n or ftd:AS84_677.
- L-Aspartate + Carbamoylphosphate => Phosphate + H+ + N-Carbamoyl-L-aspartate in the cytosol. ASPCARBTRANS-RXN (EC 2.1.3.2), encoded by ftd:AS84_678.
- N-Carbamoyl-L-aspartate + H+ <=> H2O + S-Dihydroorotate in the cytosol. Dihydroorotase (EC 3.5.2.3), encoded by ftd:AS84_673.
- S-Dihydroorotate + NAD <=> Orotate + NADH + H+ in the cytosol. (S)-Dihydroorotate:Nad+ Oxidoreductase (EC 1.3.1.14, 1.3.3.2), encoded by mhaz:BHR79_06370 or tac:Ta0404.
- Chinone + S-Dihydroorotate <=> Quinol + Orotate in the cytosol. (S)-dihydroorotate:quinone oxidoreductase (EC 1.3.5.2), encoded by ftd:AS84_661.
- Orotidylic acid + PPi + H+ <=> PRPP + Orotate in the cytosol. OPRT (EC 2.4.2.10), encoded by ftd:AS84_151.
- Uracil + PRPP => PPi + H+ + UMP in the cytosol. UMP diphosphorylase (EC 2.4.2.9), encoded by fty:CH70_1427.
- ATP + H+ + UMP <=> ADP + UDP in the cytosol. Ump Kinase (EC 2.7.4.14, 2.7.4.22, 2.7.4.4), encoded by ftd:AS84_480 or ftd:AS84_1573.
- ITP + Uridine <=> IDP + H+ + UMP in the cytosol. ITP:uridine 5'-phosphotransferase (EC 2.7.1.48), encoded by dva:DAD186_15460 or ftu:FTT_0702.
- ITP + Cytidine <=> CMP + H+ + IDP in the cytosol. ITP:cytidine 5'-phosphotransferase (EC 2.7.1.48), encoded by dva:DAD186_15460 or ftu:FTT_0702.
- Uridine + dUTP <=> H+ + UMP + dUDP in the cytosol. dUTP:uridine 5'-phosphotransferase (EC 2.7.1.48), encoded by dva:DAD186_15460 or ftu:FTT_0702.
- dGTP + Uridine <=> H+ + UMP + dGDP in the cytosol. dGTP:uridine 5'-phosphotransferase (EC 2.7.1.48), encoded by dva:DAD186_15460 or ftu:FTT_0702.
- GTP + Uridine <=> GDP + H+ + UMP in the cytosol. GTP:uridine 5'-phosphotransferase (EC 2.7.1.48), encoded by dva:DAD186_15460 or ftu:FTT_0702.
- UTP + Uridine <=> UDP + H+ + UMP in the cytosol. UTP:uridine 5'-phosphotransferase (EC 2.7.1.48), encoded by dva:DAD186_15460 or ftu:FTT_0702.
- Uridine + dCTP <=> H+ + UMP + dCDP in the cytosol. dCTP:uridine 5'-phosphotransferase (EC 2.7.1.48), encoded by dva:DAD186_15460 or ftu:FTT_0702.
- Uridine + TTP <=> H+ + UMP + dTDP in the cytosol. dTTP:uridine 5'-phosphotransferase (EC 2.7.1.48), encoded by dva:DAD186_15460 or ftu:FTT_0702.
- ATP + Uridine <=> ADP + H+ + UMP in the cytosol. ATP:uridine 5'-phosphotransferase (EC 2.7.1.48), encoded by dva:DAD186_15460 or ftu:FTT_0702.
- dATP + Uridine <=> H+ + UMP + dADP in the cytosol. dATP:uridine 5'-phosphotransferase (EC 2.7.1.48), encoded by dva:DAD186_15460 or ftu:FTT_0702.
- dATP + Cytidine <=> CMP + H+ + dADP in the cytosol. dATP:cytidine 5'-phosphotransferase (EC 2.7.1.48), encoded by dva:DAD186_15460 or ftu:FTT_0702.
- TTP + Cytidine <=> dTDP + CMP + H+ in the cytosol. dTTP:cytidine 5'-phosphotransferase (EC 2.7.1.48), encoded by dva:DAD186_15460 or ftu:FTT_0702.
- ATP + H+ + dTMP <=> ADP + dTDP in the cytosol. Thymidylate Kinase (EC 2.7.4.12, 2.7.4.13, 2.7.4.9), encoded by ftn:FTN_1598.
- ATP + dTDP <=> ADP + TTP in the cytosol. Dtdp Phosphotransferase (EC 2.7.4.6), encoded by ftl:FTL_1310.
- CDP + trdrd <=> dCDP + H2O + trdox in the cytosol. 2'-Deoxycytidine diphosphate:oxidized-thioredoxin 2'-oxidoreductase (EC 1.17.4.1), encoded by wpi:WP0020 or fty:CH70_967.
- dCMP + ATP + H+ <=> ADP + dCDP in the cytosol. Cytidylate Kinase (EC 2.7.4.14, 2.7.4.25), encoded by ftd:AS84_1573.
- dCTP + Cytidine <=> CMP + H+ + dCDP in the cytosol. dCTP:cytidine 5'-phosphotransferase (EC 2.7.1.48), encoded by dva:DAD186_15460 or ftu:FTT_0702.
- ATP + dCDP <=> ADP + dCTP in the cytosol. Dcdp Phosphotransferase (EC 2.7.4.6), encoded by ftl:FTL_1310.
- H2O + H+ + dCTP <=> NH3 + dUTP in the cytosol. Dctp Deaminase (EC 3.5.4.13), encoded by ftu:FTT_0993c.
- dUTP + H2O => dUMP + PPi + 2 H+ in the cytosol. Dutp Pyrophosphatase (EC 3.6.1.19, 3.6.1.23), encoded by ftd:AS84_476 or cst:CLOST_0588 or ftd:AS84_1032 or pbq:C3V37_07720.
- ATP + Deoxyuridine <=> ADP + H+ + dUMP in the cytosol. ATP:deoxyuridine 5'-phosphotransferase (EC 2.7.1.21), encoded by fcf:FNFX1_1101.
- ATP + H+ + dUMP <=> ADP + dUDP in the cytosol. ATP:dUMP phosphotransferase (EC 2.7.4.4, 2.7.4.9), encoded by ftn:FTN_1598.
- UDP + trdrd <=> dUDP + H2O + trdox in the cytosol. 2'-Deoxyuridine 5'-diphosphate:oxidized-thioredoxin (EC 1.17.4.1), encoded by wpi:WP0020 or fty:CH70_967.
- dUTP + Cytidine <=> CMP + H+ + dUDP in the cytosol. dUTP:cytidine 5'-phosphotransferase (EC 2.7.1.48), encoded by dva:DAD186_15460 or ftu:FTT_0702.
- ATP + dUDP <=> ADP + dUTP in the cytosol. Dudp Phosphotransferase (EC 2.7.4.6), encoded by ftl:FTL_1310.
- trdox + NADPH + H+ <=> trdrd + NADP in the cytosol. Thioredoxin Reductase (Nadph) (EC 1.6.4.5, 1.8.1.9), encoded by mkn:MKAN_27165 or haly:HYG82_07210 or cthm:CFE_1006 or gfo:GFO_0376 or ftd:AS84_97.
- 5-10-Methylenetetrahydrofolate + dUMP => dTMP + Dihydrofolate in the cytosol. 5,10-Methylenetetrahydrofolate:dUMP C-methyltransferase (EC 2.1.1.45), encoded by ftw:FTW_0717.
- Thymidine + ATP <=> dTMP + ADP + H+ in the cytosol. ATP:thymidine 5'-phosphotransferase (EC 2.7.1.21), encoded by fcf:FNFX1_1101.
- dGTP + Cytidine <=> CMP + H+ + dGDP in the cytosol. dGTP:cytidine 5'-phosphotransferase (EC 2.7.1.48), encoded by dva:DAD186_15460 or ftu:FTT_0702.
- Deoxycytidine + H2O + H+ <=> NH3 + Deoxyuridine in the cytosol. Deoxycytidine aminohydrolase (EC 3.5.4.14, 3.5.4.5), encoded by ftd:AS84_17.
- Deoxyuridine + Phosphate <=> Uracil + deoxyribose-1-phosphate in the cytosol. deoxyuridine:orthophosphate 2-deoxy-D-ribosyltransferase (EC 2.4.2.1, 2.4.2.23, 2.4.2.3), encoded by ftn:FTN_0669 or ftd:AS84_16.
- Uridine + Phosphate <=> Uracil + Ribose 1-phosphate in the cytosol. Uridine:Phosphate Alpha-D-Ribosyltransferase (EC 2.4.2.2, 2.4.2.3), encoded by ftd:AS84_16.
- Cytidine + H2O + H+ <=> NH3 + Uridine in the cytosol. Cytidine Deaminase (EC 3.5.4.5), encoded by ftd:AS84_17.
- Hydracrylic acid + NADP <=> 3-Oxopropanoate + NADPH + H+ in the cytosol. 3-Hydroxypropionate:Nadp+ Oxidoreductase (EC 1.1.1.-, 1.1.1.298), encoded by rti:DC20_03130.
- CMP + ATP + H+ <=> ADP + CDP in the cytosol. Cytidylate Kinase (EC 2.7.4.14, 2.7.4.25), encoded by ftd:AS84_1573.
- ATP + CDP <=> ADP + CTP in the cytosol. ATP:CDP phosphotransferase (EC 2.7.4.6), encoded by ftl:FTL_1310.
- H2O + CTP + H+ <=> NH3 + UTP in the cytosol. CTP aminohydrolase (EC 3.5.4.13), encoded by ftu:FTT_0993c.
- UTP + Cytidine <=> UDP + CMP + H+ in the cytosol. UTP:cytidine 5'-phosphotransferase (EC 2.7.1.48), encoded by dva:DAD186_15460 or ftu:FTT_0702.
- H2O + ATP + L-Glutamine + UTP => ADP + Phosphate + L-Glutamate + CTP + 2 H+ in the cytosol. CTP synthase (EC 6.3.4.2), encoded by ftu:FTT_0374c.
- ATP + NH3 + UTP => ADP + Phosphate + CTP + 2 H+ in the cytosol. Utp:Ammonia Ligase (Adp-Forming) (EC 6.3.4.2), encoded by ftu:FTT_0374c.
- ATP + UDP <=> ADP + UTP in the cytosol. ATP:UDP phosphotransferase (EC 2.7.4.6), encoded by ftl:FTL_1310.
- ATP + Cytidine <=> ADP + CMP + H+ in the cytosol. ATP:cytidine 5'-phosphotransferase (EC 2.7.1.-, 2.7.1.213, 2.7.1.48), encoded by dva:DAD186_15460 or ftu:FTT_0702.
- GTP + Cytidine <=> GDP + CMP + H+ in the cytosol. GTP:cytidine 5'-phosphotransferase (EC 2.7.1.-, 2.7.1.48), encoded by dva:DAD186_15460 or ftu:FTT_0702.
- H2O + CMP <=> Cytosine + alpha-D-Ribose 5-phosphate in the cytosol. Cytidine-5'-Monophosphate Phosphoribohydrolase (EC 3.2.2.10), encoded by prr:AT705_21860.
- 2'-Deoxy-5-hydroxymethylcytidine-5'-diphosphate + ATP <=> 2'-Deoxy-5-hydroxymethylcytidine-5'-triphosphate + ADP in the cytosol. Atp:2'-Deoxy-5-Hydroxymethylcytidine-5'-Diphosphate Phosphotransferase (EC 2.7.4.6), encoded by ftl:FTL_1310.
- (2Z)-3-(carbamoylamino)prop-2-eneperoxoic acid + H2O <=> (2Z)-3-aminoprop-2-eneperoxoic acid + H+ + Carbamate in the cytosol. (Z)-3-ureidoacrylate-peracid amidohydrolase (EC 3.5.1.-, 3.5.1.110), encoded by pds:CAY62_05685.
- (2Z)-3-(carbamoylamino)prop-2-enoate + H2O => (2Z)-3-aminoprop-2-enoate + H+ + Carbamate in the cytosol. Ureidoacrylate Amidohydrolase (EC 3.5.1.110), encoded by pds:CAY62_05685.
- UppppU + H2O => UTP + H+ + UMP in the cytosol. P1,P4-Bis(5'-Uridyl)-Tetraphosphate Uridylohydrolase (EC 3.6.1.17), encoded by bdc:DOE51_10590.
- H+ + Orotidylic acid => CO2 + UMP in the cytosol. ODCase (EC 4.1.1.23), encoded by ftx:AW25_166.

Subsystem: Pyrimidine metabolism